Biotin metabolism in Enterococcus faecalis ERV63
Subsystem of AGORA2 Enterococcus faecalis ERV63, a genome-scale metabolic model of Enterococcus faecalis ERV63, version 2.01. It holds 3 reactions and 7 genes.

- Biotin amide + H2O ⇌ Biotin + Ammonium in the cytosol. Biotin-amide amidohydrolase, encoded by HMPREF1336_RS18630 or HMPREF1336_RS14700.
- Holocarboxylase (biotin covalent bound to Lys residue of apoC) + ATP + Bicarbonate → ADP + Carboxybiotin-carboxyl-carrier protein + H+ + phosphate in the cytosol. biotin-carboxyl-carrier-protein:carbon-dioxide ligase (ADP-forming), encoded by (HMPREF1336_RS15170 and HMPREF1336_RS14915 and unknown gene and HMPREF1336_RS15160) or (WP_002379523.1 or WP_002382795.1).
- Biocytin + H2O → Biotin + L-lysine in the cytosol. Biotinidase (Biotin) (EC 3.5.1.12), encoded by HMPREF1336_RS18630 or HMPREF1336_RS14700.